One subsystem of eciCW773-isozyme (HanhanXioyoge/ECOMAP), a genome-scale metabolic model of Corynebacterium glutamicum ATCC 13032: 14 reactions and 7 genes.
The model file names no subsystems; reactions are grouped by the subsystem or pathway that their identifiers have in BiGG, VMH, KEGG or MetaCyc, so a group may be only a fragment of its pathway.

1. glucose 6-phosphate dehydrogenase, EC 1.1.1.49
   D-Glucose 6-phosphate + NADP+ + 0.004305 prot_pool -> 6-phospho-D-glucono-1,5-lactone + H+ + NADPH  (cytosol)
   Genes: Cgl1576

2. glucose 6-phosphate dehydrogenase (reversible), EC 1.1.1.49
   6-phospho-D-glucono-1,5-lactone + H+ + NADPH + 0.00188344 prot_pool -> D-Glucose 6-phosphate + NADP+  (cytosol)
   Genes: Cgl1576

3. 6-phosphogluconolactonase, EC 3.1.1.31
   6-phospho-D-glucono-1,5-lactone + H2O + 0.00201376 prot_pool -> 6-Phospho-D-gluconate + H+  (cytosol)
   Genes: Cgl1578

4. phosphogluconate dehydrogenase, EC 1.1.1.44
   6-Phospho-D-gluconate + NADP+ + 0.400145 prot_pool -> CO2 + NADPH + D-Ribulose 5-phosphate  (cytosol)
   Genes: Cgl1452

5. ribulose 5-phosphate 3-epimerase, EC 5.1.3.1
   D-Ribulose 5-phosphate + 0.000933881 prot_pool -> D-Xylulose 5-phosphate  (cytosol)
   Genes: Cgl1598

6. ribulose 5-phosphate 3-epimerase (reversible), EC 5.1.3.1
   D-Xylulose 5-phosphate + 0.00510043 prot_pool -> D-Ribulose 5-phosphate  (cytosol)
   Genes: Cgl1598

7. ribose-5-phosphate isomerase (reversible), EC 5.3.1.6
   D-Ribulose 5-phosphate + 0.000119375 prot_pool -> alpha-D-Ribose 5-phosphate  (cytosol)
   Genes: Cgl2423

8. ribose-5-phosphate isomerase, EC 5.3.1.6
   alpha-D-Ribose 5-phosphate + 9.07479e-05 prot_pool -> D-Ribulose 5-phosphate  (cytosol)
   Genes: Cgl2423

9. transketolase, EC 2.2.1.1
   alpha-D-Ribose 5-phosphate + D-Xylulose 5-phosphate + 0.330259 prot_pool -> Glyceraldehyde 3-phosphate + Sedoheptulose 7-phosphate  (cytosol)
   Genes: Cgl1574

10. transaldolase, EC 2.2.1.2
   Glyceraldehyde 3-phosphate + Sedoheptulose 7-phosphate + 0.818996 prot_pool -> D-Erythrose 4-phosphate + D-Fructose 6-phosphate  (cytosol)
   Genes: Cgl1575

11. transaldolase (reversible), EC 2.2.1.2
   D-Erythrose 4-phosphate + D-Fructose 6-phosphate + 0.464932 prot_pool -> Glyceraldehyde 3-phosphate + Sedoheptulose 7-phosphate  (cytosol)
   Genes: Cgl1575

12. transketolase (reversible), EC 2.2.1.1
   Glyceraldehyde 3-phosphate + Sedoheptulose 7-phosphate + 0.330259 prot_pool -> alpha-D-Ribose 5-phosphate + D-Xylulose 5-phosphate  (cytosol)
   Genes: Cgl1574

13. transketolase, EC 2.2.1.2
   D-Erythrose 4-phosphate + D-Xylulose 5-phosphate + 0.464932 prot_pool -> D-Fructose 6-phosphate + Glyceraldehyde 3-phosphate  (cytosol)
   Genes: Cgl1575

14. transketolase (reversible), EC 2.2.1.2
   D-Fructose 6-phosphate + Glyceraldehyde 3-phosphate + 0.477441 prot_pool -> D-Erythrose 4-phosphate + D-Xylulose 5-phosphate  (cytosol)
   Genes: Cgl1575

Genes: Cgl1576, Cgl1452, Cgl1578, Cgl1598, Cgl2423, Cgl1575, Cgl1574

Subsystem: Pentose phosphate pathway